AGORA2 Enterococcus faecalis str C 19315 led 1b pp SCV: Thiamine metabolism
Organism: Enterococcus faecalis str C 19315 led 1b pp SCV
9 reactions and 10 genes.

reaction | equation | compartment | EC | gene rule | PMID
tRNA uracil 4-sulfurtransferase | Adenylyl-[ThiS protein] + S-sulfanylcysteine-[IscS protein] + NADPH <=> AMP + HS-[IscS protein] + NADP+ + Thiocarboxy-[ThiS protein] | cytosol | - | 1151192.3.2459_15.peg | -
thiazole phosphate synthesis | ATP + L-cysteine + 1-deoxy-D-xylulose 5-phosphate + L-tyrosine => 4-Hydroxy-benzyl alcohol + 4-Methyl-5-(2-phosphoethyl)-thiazole + L-alanine + AMP + CO2 + H2O + H+ + Diphosphate | cytosol | - | unknown genes and (Q9E_RS11105 or Q9E_RS09220) and unknown genes | -
thiamine-phosphate diphosphorylase | 2-Methyl-4-amino-5-hydroxymethylpyrimidine diphosphate + 4-Methyl-5-(2-phosphoethyl)-thiazole + H+ => Diphosphate + Thiamin monophosphate | cytosol | 2.5.1.3 | Q9E_RS12075 | -
Thiamine-phosphate diphosphorylase | 2-Methyl-4-amino-5-hydroxymethylpyrimidine diphosphate + 4-Methyl-5-[2-(phosphonooxy)ethyl]-1,3-thiazole-2-carboxylate + 2 H+ <=> CO2 + Diphosphate + Thiamin monophosphate | cytosol | - | 1151192.3.1627_5.peg | -
Thiamin Pyrophosphokinase (Ec 2.7.6.2) | ATP + Thiamin => AMP + H+ + Thiamine diphosphate | cytosol | 2.7.6.2 | Q9E_RS15620 | -
thiaminase | H2O + Thiamin => 4-Amino-5-hydroxymethyl-2-methylpyrimidine + 4-Methyl-5-(2-hydroxyethyl)-thiazole + H+ | cytosol | 3.5.99.2 | Q9E_RS12030 | -
hydroxymethylpyrimidine kinase (ATP) | 4-Amino-5-hydroxymethyl-2-methylpyrimidine + ATP => 4-Amino-2-methyl-5-phosphomethylpyrimidine + ADP + H+ | cytosol | 2.7.1.49 | Q9E_RS12070 | -
phosphomethylpyrimidine kinase | 4-Amino-2-methyl-5-phosphomethylpyrimidine + ATP => 2-Methyl-4-amino-5-hydroxymethylpyrimidine diphosphate + ADP | cytosol | 2.7.4.7 | 1151192.3.1626_18.peg | -
hydroxyethylthiazole kinase | 4-Methyl-5-(2-hydroxyethyl)-thiazole + ATP => 4-Methyl-5-(2-phosphoethyl)-thiazole + ADP + H+ | cytosol | 2.7.1.50 | Q9E_RS12080 | -